One subsystem of SRR22360824_bin.10 (ParkinsonLab/Chicken_microbiome), a genome-scale metabolic model of an organism or community that the file does not name: 12 reactions and 1 gene.

1. ATP:2'-deoxy-5-hydroxymethylcytidine-5'-diphosphate phosphotransferase, EC 2.7.4.6
   ATP + 2'-Deoxy-5-hydroxymethylcytidine-5'-diphosphate ⇌ ADP + 2'-Deoxy-5-hydroxymethylcytidine-5'-triphosphate  (cytosol)
   Genes: k141_207491_2352_2978

2. ATP:UDP phosphotransferase, EC 2.7.4.6
   ATP + UDP ⇌ ADP + UTP  (cytosol)
   Genes: k141_207491_2352_2978

3. ATP:GDP phosphotransferase, EC 2.7.4.6
   ATP + GDP ⇌ ADP + GTP  (cytosol)
   Genes: k141_207491_2352_2978

4. ATP:nucleoside-diphosphate phosphotransferase, EC 2.7.4.6
   ATP + NDP ⇌ ADP + NTP  (cytosol)
   Genes: k141_207491_2352_2978

5. ATP:CDP phosphotransferase, EC 2.7.4.6
   ATP + CDP ⇌ ADP + CTP  (cytosol)
   Genes: k141_207491_2352_2978

6. ATP:IDP phosphotransferase, EC 2.7.4.6
   ATP + IDP ⇌ ADP + ITP  (cytosol)
   Genes: k141_207491_2352_2978

7. ATP:dADP phosphotransferase, EC 2.7.4.6
   ATP + dADP ⇌ ADP + dATP  (cytosol)
   Genes: k141_207491_2352_2978

8. ATP:dGDP phosphotransferase, EC 2.7.4.6
   ATP + dGDP ⇌ ADP + dGTP  (cytosol)
   Genes: k141_207491_2352_2978

9. ATP:dTDP phosphotransferase, EC 2.7.4.6
   ATP + dTDP ⇌ ADP + TTP  (cytosol)
   Genes: k141_207491_2352_2978

10. ATP:dCDP phosphotransferase, EC 2.7.4.6
   ATP + dCDP ⇌ ADP + dCTP  (cytosol)
   Genes: k141_207491_2352_2978

11. ATP:dUDP phosphotransferase, EC 2.7.4.6
   ATP + dUDP ⇌ ADP + dUTP  (cytosol)
   Genes: k141_207491_2352_2978

12. ATP:dIDP phosphotransferase, EC 2.7.4.6
   ATP + dIDP ⇌ ADP + dITP  (cytosol)
   Genes: k141_207491_2352_2978

Subsystem: guanosine deoxyribonucleotides de novo biosynthesis II